One subsystem of AGORA2 Escherichia coli 2726800, a genome-scale metabolic model of Escherichia coli 2726800, version 2.01: 11 reactions and 24 genes.

- L-cysteinylglycine + H2O → L-cysteine + Glycine in the cytosol. Alanyl Aminopeptidase (Cys-Gly) (EC 3.4.11.1, 3.4.11.2, 3.4.11.23, 3.4.13.-, 3.4.13.18), encoded by (WP_071590454.1 or WP_001018194.1 or EC2726800_RS01650) or EC2726800_RS25710 or EC2726800_RS15145 or EC2726800_RS06120 or EC2726800_RS02125 or EC2726800_RS05585 or (EC2726800_RS15870 or WP_000133591.1) or (EC2726800_RS00430 or EC2726800_RS05585).
- ATP + L-cysteine + L-glutamate → ADP + gamma-L-Glutamyl-L-cysteine + H+ + phosphate in the cytosol. Gamma-Glutamylcysteine Synthetase (EC 6.3.2.2), encoded by EC2726800_RS17225 or WP_001507825.1 or WP_001130618.1.
- ATP + gamma-L-Glutamyl-L-cysteine + Glycine → ADP + Reduced glutathione + H+ + phosphate in the cytosol. Glutathione Synthetase (EC 6.3.2.3), encoded by EC2726800_RS18635.
- 15(S)-HPETE(1-) + 2 Reduced glutathione ⇌ Oxidized glutathione + H2O + (15S)-15-Hydroxy-5,8,11-cis-13-trans-eicosatetraenoate in the cytosol. Glutathione: 15-HPETE oxidoreductase, encoded by EC2726800_RS11480 or WP_001154183.1.
- 2 Reduced glutathione + NADP+ ⇌ Oxidized glutathione + H+ + NADPH in the cytosol. glutathione disulfide reductase (EC 1.8.1.7), encoded by WP_000160808.1 or EC2726800_RS21525.
- 2 Reduced glutathione + Hydrogen peroxide → Oxidized glutathione + 2 H2O in the cytosol. Glutathione Peroxidase (EC 1.11.1.9), encoded by (EC2726800_RS11480 or WP_001154183.1) or (EC2726800_RS11480 or WP_001154183.1).
- 5-oxoprolinate + ATP + 2 H2O → ADP + L-glutamate + H+ + phosphate in the cytosol. 5-Oxoproline Amidohydrolase (ATP-Hydrolysing) (Ir) (EC 3.5.2.9), encoded by WP_000105559.1 or EC2726800_RS18580.
- L-3-Cyanoalanine + L-glutamate + H+ ⇌ gamma-Glutamyl-beta-cyanoalanine + H2O in the cytosol. (5-Glutamyl)-peptide:amino-acid 5-glutamyltransferase (EC 2.3.2.2), encoded by WP_000595084.1 or EC2726800_RS21200.
- L-3-Cyanoalanine + L-glutamate + 2 H+ → gamma-Glutamyl-3-aminopropiononitrile + CO2 + H2O in the cytosol. (5-Glutamyl)-peptide:amino-acid 5-glutamyltransferase (EC 2.3.2.2), encoded by EC2726800_RS21200 or WP_000595084.1.
- L-cysteinylglycine + L-glutamate → Reduced glutathione + H2O in the cytosol. Gamma-glutamyltransferase (EC 2.3.2.2), encoded by EC2726800_RS21200 or WP_000595084.1.
- N1,N8-Bis(glutathionyl)spermidine + Hydroperoxide ⇌ H2O + ROH + Trypanothione disulfide in the cytosol. trypanothione:hydroperoxide oxidoreductase, encoded by WP_001068682.1.

Genes: WP_000595084.1, EC2726800_RS21200, WP_071590454.1, WP_001018194.1, EC2726800_RS01650, EC2726800_RS25710, EC2726800_RS15145, EC2726800_RS06120, EC2726800_RS02125, EC2726800_RS05585, EC2726800_RS15870, WP_000133591.1, EC2726800_RS00430, EC2726800_RS17225, WP_001507825.1, WP_001130618.1, EC2726800_RS11480, WP_001154183.1, WP_000160808.1, EC2726800_RS21525, EC2726800_RS18635, WP_000105559.1, EC2726800_RS18580, WP_001068682.1

Subsystem: Glutathione metabolism